One subsystem of 1196178.3 (emmamglass/PATHGENN), a genome-scale metabolic model of Listeria monocytogenes serotype 1/2a str. 98-2035: 4 reactions and 3 genes.
The model file names no subsystems; reactions are grouped by the subsystem or pathway that their identifiers have in BiGG, VMH, KEGG or MetaCyc, so a group may be only a fragment of its pathway.
Identifiers like lmn:LM5578_1238 are KEGG genes, often of other species, which seem to stand in for this genome's matching genes.

1. Propanal:Nad+ Oxidoreductase (Coa-Acylating), EC 1.2.1.-, 1.2.1.87
   Propanal + NAD + CoA <-> NADH + H+ + Propionyl-CoA  (cytosol)
   Genes: lmn:LM5578_1238

2. 2-Hydroxy-5-Methyl-Cis,Cis-Muconate 2-Oxo-5-Methyl-Cis-Muconate Isomerase, EC 5.3.2.-
   2-Hydroxy-5-methyl-cis,cis-muconate <-> 2-Oxo-5-methyl-cis-muconate  (cytosol)
   Genes: lmo:lmo2564

3. 4-Methylcatechol:oxygen 2,3-oxidoreductase(decyclizing), EC 1.13.11.2
   4-Methylcatechol + O2 -> 2-Hydroxy-5-methyl-cis,cis-muconic semialdehyde + H+  (cytosol)
   Genes: lmn:LM5578_0721

4. 3-Methylcatechol:oxygen 2,3-oxidoreductase(decyclizing), EC 1.13.11.2
   3-Methylcatechol + O2 -> 2-Hydroxy-6-oxo-hept-2,4-dienoate + H+  (cytosol)
   Genes: lmn:LM5578_0721

Subsystem: Xylene degradation